Methionine Metabolism in Streptococcus pyogenes
Subsystem of mmc5 (jimkell/mostSandbox), a genome-scale metabolic model of Streptococcus pyogenes. It holds 6 reactions and 4 genes.
The model file names no subsystems; reactions are grouped by the subsystem or pathway that their identifiers have in BiGG, VMH, KEGG or MetaCyc, so a group may be only a fragment of its pathway.

1. cystathionine g-lyase (CYSTGL), EC 4.4.1.8, 4.4.1.1
   L-Cystathionine + H2O -> 2-Oxobutanoate + L-Cysteine + Ammonium  (cytosol)
   Genes: Spy49_0151

2. cystathionine b-lyase (CYSTL), EC 4.4.1.8
   L-Cystathionine + H2O -> L-Homocysteine + Ammonium + Pyruvate  (cytosol)
   Genes: Spy49_0151

3. homocysteine S-methyltransferase (HCYSMT), EC 2.1.1.10
   S-Adenosyl-L-methionine + L-Homocysteine -> S-Adenosyl-L-homocysteine + H+ + L-Methionine  (cytosol)
   Genes: Spy49_1293c

4. adenosylhomocysteine nucleosidase (AHCYSNS), EC 3.2.2.9
   S-Adenosyl-L-homocysteine + H2O -> Adenine + S-Ribosyl-L-homocysteine  (cytosol)
   Genes: Spy49_0378

5. methionine adenosyltransferase (METAT), EC 2.5.1.6
   ATP + H2O + L-Methionine -> S-Adenosyl-L-methionine + Phosphate + Diphosphate  (cytosol)
   Genes: Spy49_1083c

6. methionine synthase (METS), EC 2.1.1.13
   5-Methyltetrahydrofolate + L-Homocysteine -> H+ + L-Methionine + 5,6,7,8-Tetrahydrofolate  (cytosol)
   Genes: unknown gene